A KEGG organism pathway
Organism: Shewanella japonica (Prokaryotes > Bacteria > other Gammaproteobacteria > Shewanella)
Projected from a reference pathway through KEGG orthologs, so not all of it need apply to this organism.

Reactions:
- 2-Hydroxy-2,4-pentadienoate => 4-Hydroxy-2-oxopentanoate. 2-Hydroxy-2,4-pentadienoate + H2O <=> 4-Hydroxy-2-oxopentanoate (R02601, EC 4.2.1.80). Catalysed by 2-keto-4-pentenoate hydratase: SJ2017_1944.
- Acetaldehyde => Acetyl-CoA. Acetaldehyde + CoA + NAD+ <=> Acetyl-CoA + NADH + H+ (R00228, EC 1.2.1.10). Catalysed by acetaldehyde dehydrogenase / alcohol dehydrogenase: SJ2017_1975.
- trans-Cinnamate => cis-3-(3-Carboxyethenyl)-3,5-cyclohexadiene-1,2-diol. trans-Cinnamate + Oxygen + NADH + H+ <=> cis-3-(3-Carboxyethenyl)-3,5-cyclohexadiene-1,2-diol + NAD+ (R06783, EC 1.14.12.19). Catalysed by 3-phenylpropionate/trans-cinnamate dioxygenase ferredoxin reductase component: SJ2017_1440.
- 5-Carboxymethyl-2-hydroxymuconate <=> 5-Carboxy-2-oxohept-3-enedioate (R04379, EC 5.3.3.10). Catalysed by 5-carboxymethyl-2-hydroxymuconate isomerase: SJ2017_3499.
- Phenol => 4-Hydroxybenzoate. 4-Hydroxybenzoate <=> Phenol + CO2 (R01238, EC 4.1.1.61). Catalysed by flavin prenyltransferase: SJ2017_3470.
- epsilon-Caprolactone => 6-Hydroxyhexanoic acid. epsilon-Caprolactone + H2O <=> 6-Hydroxyhexanoic acid (R03751, EC 3.1.1.17). Catalysed by gluconolactonase: SJ2017_1906, SJ2017_2020.
- Phenylpropanoate => cis-3-(Carboxy-ethyl)-3,5-cyclo-hexadiene-1,2-diol. Phenylpropanoate + Oxygen + NADH + H+ <=> cis-3-(Carboxy-ethyl)-3,5-cyclo-hexadiene-1,2-diol + NAD+ (R06782, EC 1.14.12.19). Catalysed by 3-phenylpropionate/trans-cinnamate dioxygenase ferredoxin reductase component: SJ2017_1440.
- 1-Hydroxymethylnaphthalene => 1-Naphthaldehyde. 1-Hydroxymethylnaphthalene + NAD+ <=> 1-Naphthaldehyde + NADH + H+ (R06917, EC 1.1.1.1). Catalysed by S-(hydroxymethyl)glutathione dehydrogenase / alcohol dehydrogenase: SJ2017_4194; acetaldehyde dehydrogenase / alcohol dehydrogenase: SJ2017_1975; alcohol dehydrogenase: SJ2017_2900.
- (2-Naphthyl)methanol => 2-Naphthaldehyde. (2-Naphthyl)methanol + NAD+ <=> 2-Naphthaldehyde + NADH + H+ (R06927, EC 1.1.1.1). Catalysed by S-(hydroxymethyl)glutathione dehydrogenase / alcohol dehydrogenase: SJ2017_4194; acetaldehyde dehydrogenase / alcohol dehydrogenase: SJ2017_1975; alcohol dehydrogenase: SJ2017_2900.

This pathway is Degradation of aromatic compounds - Shewanella japonica.
KEGG pathway sja01220
Class: Pathway map
